Organism: Rattus norvegicus
Category: Metabolite Pathway / Metabolic
Propagated by homology from SMP0019845

Description:
A triglyceride (TG, triacylglycerol, TAG, or triacylglyceride) is an ester derived from glycerol and three fatty acids. Triglycerides are the main constituents of body fat in humans and other animals, as well as vegetable fat. They are also present in the blood to enable the bidirectional transference of adipose fat and blood glucose from the liver, and are a major component of human skin oils. (Wikipedia) De novo biosynthesis of triglycerides is also known as the phosphatidic acid pathway, and it is mainly associated with the liver and adipose tissue. All membrane-localized enzymes are coloured dark green in the image. First, dihydroxyacetone phosphate (or glycerone phosphate) from glycolysis is used by the cytosolic enzyme glycerol-3-phosphate dehydrogenase [NAD(+)] to synthesize sn-glycerol 3-phosphate. Second, the mitochondrial outer membrane enzyme glycerol-3-phosphate acyltransferase esterifies an acyl-group to the sn-1 position of sn-glycerol 3-phosphate to form 1-acyl-sn-glycerol 3-phosphate (lysophosphatidic acid or LPA). The next three steps are localized to the endoplasmic reticulum membrane. The enzyme 1-acyl-sn-glycerol-3-phosphate acyltransferase converts LPA into phosphatidic acid (1,2-diacyl-sn-glycerol 3-phosphate) by esterifying an acyl-group to the sn-2 position of the glycerol backbone. Next, magnesium-dependent phosphatidate phosphatase catalyzes the conversion of phosphatidic acid into diacylglycerol. Last, the enzyme diacylglycerol O-acyltransferase synthesizes triacylglycerol from diacylglycerol and a fatty acyl-CoA.

Reactions among these elements:
1. Dihydroxyacetone phosphate + NADH => Glycerol 3-phosphate + NAD; catalyst: Glycerol-3-phosphate dehydrogenase [NAD(+)], cytoplasmic
2. Docosanoyl-CoA + Glycerol 3-phosphate => Coenzyme A + LysoPA(22:0/0:0); catalyst: Glycerol-3-phosphate acyltransferase (Gpat2)
3. LysoPA(22:0/0:0) + γ-Linolenoyl-CoA => Coenzyme A + PA(22:0/18:3(6Z,9Z,12Z)); catalyst: 1-Acyl-sn-glycerol-3-phosphate acyltransferase
4. PA(22:0/18:3(6Z,9Z,12Z)) + Water => DG(22:0/18:3(6Z,9Z,12Z)/0:0) + Phosphate; catalyst: Phosphatidate phosphatase
5. DG(22:0/18:3(6Z,9Z,12Z)/0:0) + Osbondoyl-CoA => TG(22:0/18:3(6Z,9Z,12Z)/22:5(4Z,7Z,10Z,13Z,16Z)) + Coenzyme A; catalyst: Diacylglycerol O-acyltransferase

Proteins:
Glycerol-3-phosphate dehydrogenase [NAD(+)], cytoplasmic (Gpd1, Q5I0F4)

Metabolites:
Coenzyme A; DG(22:0/18:3(6Z,9Z,12Z)/0:0); Dihydroxyacetone phosphate; Docosanoyl-CoA; Glycerol 3-phosphate; Hydrogen Ion; LysoPA(22:0/0:0); NAD; NADH; Osbondoyl-CoA; PA(22:0/18:3(6Z,9Z,12Z)); Phosphate; TG(22:0/18:3(6Z,9Z,12Z)/22:5(4Z,7Z,10Z,13Z,16Z)); Water; γ-Linolenoyl-CoA

References:
PMID 15057822, PMID 22673903

Pathway: De Novo Triacylglycerol Biosynthesis TG(22:0/18:3(6Z,9Z,12Z)/22:5(4Z,7Z,10Z,13Z,16Z)) (SMP0169689)